Valine, leucine and isoleucine biosynthesis in Neisseria meningitidis MC58
Subsystem of KBase model GCF_000008805.1, a genome-scale metabolic model of Neisseria meningitidis MC58. It holds 9 reactions and 8 genes.
The model file names no subsystems; reactions are grouped by the subsystem or pathway that their identifiers have in BiGG, VMH, KEGG or MetaCyc, so a group may be only a fragment of its pathway.

reaction | equation | compartment | EC | gene rule | PMID
(S)-2-Aceto-2-hydroxybutanoate:NADP+ oxidoreductase (isomerizing) | 2-Aceto-2-hydroxybutanoate <=> (R)-3-Hydroxy-3-methyl-2-oxopentanoate | cytosol | 1.1.1.86, 5.4.99.3 | NMB1574 | -
(R)-2,3-Dihydroxy-3-methylpentanoate:NADP+ oxidoreductase (isomerizing) | NADP + 2,3-Dihydroxy-3-methylvalerate <=> NADPH + H+ + (R)-3-Hydroxy-3-methyl-2-oxopentanoate | cytosol | 1.1.1.86 | NMB1574 | -
L-Valine:pyruvate aminotransferase | Pyruvate + L-Valine <=> L-Alanine + 3-Methyl-2-oxobutanoate | cytosol | 2.6.1.66 | NMB1823 | -
acetyl-CoA:3-methyl-2-oxobutanoate C-acetyltransferase (thioester-hydrolysing, carboxymethyl-forming) | H2O + Acetyl-CoA + 3-Methyl-2-oxobutanoate => CoA + H+ + 2-Isopropylmalate | cytosol | 2.3.3.13, 4.1.3.12 | NMB1070 | -
2-Isopropylmalate hydro-lyase | 2-Isopropylmalate <=> H2O + 2-Isopropylmaleate | cytosol | 4.2.1.33 | NMB1034 or NMB1036 or (NMB1034 and NMB1036) | -
3-Isopropylmalate hydro-lyase | 3-Isopropylmalate <=> H2O + 2-Isopropylmaleate | cytosol | 4.2.1.33 | NMB1034 or NMB1036 or (NMB1034 and NMB1036) | -
3-Isopropylmalate:NAD+ oxidoreductase | NAD + 3-Isopropylmalate <=> NADH + H+ + 2-isopropyl-3-oxosuccinate | cytosol | 1.1.1.85 | NMB1031 | -
(R)-2,3-Dihydroxy-3-methylpentanoate hydro-lyase | 2,3-Dihydroxy-3-methylvalerate => H2O + 3MOP | cytosol | 4.2.1.9 | NMB1188 and NMB1150 | -
(R)-2,3-Dihydroxy-3-methylbutanoate:NADP+ oxidoreductase (isomerizing) | NADP + 2,3-Dihydroxy-isovalerate <=> NADPH + H+ + 2-Oxo-3-hydroxyisovalerate | cytosol | 1.1.1.86 | NMB1574 | -